A KEGG organism pathway
Organism: Klebsiella variicola KP5-1 (Prokaryotes > Bacteria > Enterobacteria > Klebsiella)
The steps and any description are KEGG's general ones. This genome's genes are matched to them by orthology.

Reactions:
  L-Leucine <=> 4-Methyl-2-oxopentanoate. L-Leucine + 2-Oxoglutarate <=> 4-Methyl-2-oxopentanoate + L-Glutamate (R01090, EC 2.6.1.42). Catalysed by branched-chain amino acid aminotransferase: A593_11450.
  Enzyme N6-(dihydrolipoyl)lysine => Enzyme N6-(lipoyl)lysine. Enzyme N6-(dihydrolipoyl)lysine + NAD+ <=> Enzyme N6-(lipoyl)lysine + NADH + H+ (R07618, EC 1.8.1.4). Catalysed by dihydrolipoyl dehydrogenase: A593_15720, A593_15010.
  2-Methylbut-2-enoyl-CoA => (2S,3S)-3-Hydroxy-2-methylbutanoyl-CoA. (2S,3S)-3-Hydroxy-2-methylbutanoyl-CoA <=> 2-Methylbut-2-enoyl-CoA + H2O (R04204, EC 4.2.1.17). Catalysed by enoyl-CoA hydratase: A593_21875; 3-hydroxyacyl-CoA dehydrogenase / enoyl-CoA hydratase / 3-hydroxybutyryl-CoA epimerase: fadJ (A593_03500); 3-hydroxyacyl-CoA dehydrogenase / enoyl-CoA hydratase / 3-hydroxybutyryl-CoA epimerase / enoyl-CoA isomerase: fadB (A593_11810).
  (2S,3S)-3-Hydroxy-2-methylbutanoyl-CoA <=> 2-Methylacetoacetyl-CoA. (2S,3S)-3-Hydroxy-2-methylbutanoyl-CoA + NAD+ <=> 2-Methylacetoacetyl-CoA + NADH + H+ (R04203, EC 1.1.1.35). Catalysed by 3-hydroxyacyl-CoA dehydrogenase / enoyl-CoA hydratase / 3-hydroxybutyryl-CoA epimerase: fadJ; 3-hydroxyacyl-CoA dehydrogenase / enoyl-CoA hydratase / 3-hydroxybutyryl-CoA epimerase / enoyl-CoA isomerase: fadB.
  2-Methylacetoacetyl-CoA => Propanoyl-CoA + Acetyl-CoA. Propanoyl-CoA + Acetyl-CoA <=> CoA + 2-Methylacetoacetyl-CoA (R00927, EC 2.3.1.16). Catalysed by acetyl-CoA acyltransferase: fadA (A593_11805), fadI (A593_03505).
  Acetyl-CoA <=> Acetoacetyl-CoA. 2 Acetyl-CoA <=> CoA + Acetoacetyl-CoA (R00238, EC 2.3.1.16, 2.3.1.9). Catalysed by acetyl-CoA C-acetyltransferase: A593_21990, A593_06480; acetyl-CoA acyltransferase: fadA, fadI.
  2-Methylprop-2-enoyl-CoA => (S)-3-Hydroxyisobutyryl-CoA. 2-Methylprop-2-enoyl-CoA + H2O <=> (S)-3-Hydroxyisobutyryl-CoA (R04224, EC 4.2.1.17). Catalysed by enoyl-CoA hydratase: A593_21875; 3-hydroxyacyl-CoA dehydrogenase / enoyl-CoA hydratase / 3-hydroxybutyryl-CoA epimerase: fadJ; 3-hydroxyacyl-CoA dehydrogenase / enoyl-CoA hydratase / 3-hydroxybutyryl-CoA epimerase / enoyl-CoA isomerase: fadB.
  (S)-3-Hydroxyisobutyrate <=> (S)-Methylmalonate semialdehyde. (S)-3-Hydroxyisobutyrate + NAD+ <=> (S)-Methylmalonate semialdehyde + NADH + H+ (R05066, EC 1.1.1.31). Catalysed by 3-hydroxyisobutyrate dehydrogenase: A593_23185.
  3-Methylcrotonyl-CoA <=> 3-Hydroxyisovaleryl-CoA. 3-Hydroxyisovaleryl-CoA <=> 3-Methylcrotonyl-CoA + H2O (R04137, EC 4.2.1.17). Catalysed by enoyl-CoA hydratase: A593_21875; 3-hydroxyacyl-CoA dehydrogenase / enoyl-CoA hydratase / 3-hydroxybutyryl-CoA epimerase: fadJ; 3-hydroxyacyl-CoA dehydrogenase / enoyl-CoA hydratase / 3-hydroxybutyryl-CoA epimerase / enoyl-CoA isomerase: fadB.
  Acetoacetate <=> Acetoacetyl-CoA. Succinyl-CoA + Acetoacetate <=> Succinate + Acetoacetyl-CoA (R00410, EC 2.8.3.5). Catalysed by 3-oxoacid CoA-transferase subunit A: A593_25225; 3-oxoacid CoA-transferase subunit B: A593_25230.
  L-Valine <=> 3-Methyl-2-oxobutanoic acid. L-Valine + 2-Oxoglutarate <=> 3-Methyl-2-oxobutanoic acid + L-Glutamate (R01214, EC 2.6.1.42). Catalysed by branched-chain amino acid aminotransferase: A593_11450.
  2-Methyl-3-oxopropanoate => Propanoyl-CoA. 2-Methyl-3-oxopropanoate + CoA + NAD+ <=> Propanoyl-CoA + CO2 + NADH + H+ (R00922, EC 1.2.1.27). Catalysed by malonate-semialdehyde dehydrogenase (acetylating) / methylmalonate-semialdehyde dehydrogenase: A593_13400.
  L-Isoleucine <=> (S)-3-Methyl-2-oxopentanoic acid. L-Isoleucine + 2-Oxoglutarate <=> (S)-3-Methyl-2-oxopentanoic acid + L-Glutamate (R02199, EC 2.6.1.42). Catalysed by branched-chain amino acid aminotransferase: A593_11450.
  L-3-Aminoisobutanoate <=> (S)-Methylmalonate semialdehyde. L-3-Aminoisobutanoate + 2-Oxoglutarate <=> (S)-Methylmalonate semialdehyde + L-Glutamate (R04188, EC 2.6.1.22). Catalysed by 4-aminobutyrate aminotransferase / (S)-3-amino-2-methylpropionate transaminase / 5-aminovalerate transaminase: A593_15680.

Name of this pathway: Valine, leucine and isoleucine degradation - Klebsiella variicola KP5-1
KEGG pathway kpk00280
Class: Metabolism > Amino acid metabolism
